Terpenoid backbone biosynthesis in Saccharomyces cerevisiae S288C
Subsystem of Model Exported from COBRA Toolbox (hongzhonglu/yeast_GEM_multi_omics_analysis), a genome-scale metabolic model of Saccharomyces cerevisiae S288C. It holds 32 reactions and 11 genes.

reaction | equation | compartment | EC | gene rule | PMID
cis-prenyltransferase step 01 | farnesyl diphosphate + isopentenyl diphosphate -> diphosphate + geranylgeranyl diphosphate | cytoplasm | - | RER2 [YBR002C] or SRT1 [YMR101C] | -
cis-prenyltransferase step 02 | geranylgeranyl diphosphate + isopentenyl diphosphate -> diphosphate + pentaprenyl diphosphate | cytoplasm | - | RER2 [YBR002C] or SRT1 [YMR101C] | -
cis-prenyltransferase step 03 | isopentenyl diphosphate + pentaprenyl diphosphate -> diphosphate + hexaprenyl diphosphate | cytoplasm | - | RER2 [YBR002C] or SRT1 [YMR101C] | -
cis-prenyltransferase step 04 | hexaprenyl diphosphate + isopentenyl diphosphate -> diphosphate + heptaprenyl diphosphate | cytoplasm | - | RER2 [YBR002C] or SRT1 [YMR101C] | -
cis-prenyltransferase step 05 | heptaprenyl diphosphate + isopentenyl diphosphate -> diphosphate + octaprenyl diphosphate | cytoplasm | - | RER2 [YBR002C] or SRT1 [YMR101C] | -
cis-prenyltransferase step 06 | isopentenyl diphosphate + octaprenyl diphosphate -> diphosphate + nonaprenyl diphosphate | cytoplasm | - | RER2 [YBR002C] or SRT1 [YMR101C] | -
cis-prenyltransferase step 07 | isopentenyl diphosphate + nonaprenyl diphosphate -> decaprenyl diphosphate + diphosphate | cytoplasm | - | RER2 [YBR002C] or SRT1 [YMR101C] | -
cis-prenyltransferase step 08 | decaprenyl diphosphate + isopentenyl diphosphate -> diphosphate + undecaprenyl diphosphate | cytoplasm | - | RER2 [YBR002C] or SRT1 [YMR101C] | -
cis-prenyltransferase step 09 | isopentenyl diphosphate + undecaprenyl diphosphate -> diphosphate + dodecaprenyl diphosphate | cytoplasm | - | RER2 [YBR002C] or SRT1 [YMR101C] | -
cis-prenyltransferase step 10 | dodecaprenyl diphosphate + isopentenyl diphosphate -> diphosphate + tridecaprenyl diphosphate | cytoplasm | - | RER2 [YBR002C] or SRT1 [YMR101C] | -
cis-prenyltransferase step 11 | isopentenyl diphosphate + tridecaprenyl diphosphate -> diphosphate + tetradecaprenyl diphosphate | cytoplasm | - | RER2 [YBR002C] or SRT1 [YMR101C] | -
cis-prenyltransferase step 12 | isopentenyl diphosphate + tetradecaprenyl diphosphate -> diphosphate + pentadecaprenyl diphosphate | cytoplasm | - | RER2 [YBR002C] or SRT1 [YMR101C] | -
cis-prenyltransferase step 13 | isopentenyl diphosphate + pentadecaprenyl diphosphate -> diphosphate + hexadecaprenyl diphosphate | cytoplasm | - | RER2 [YBR002C] or SRT1 [YMR101C] | -
cis-prenyltransferase step 14 | hexadecaprenyl diphosphate + isopentenyl diphosphate <-> diphosphate + heptadecaprenyl diphosphate | cytoplasm | - | RER2 [YBR002C] or SRT1 [YMR101C] | -
cis-prenyltransferase step 15 | heptadecaprenyl diphosphate + isopentenyl diphosphate <-> diphosphate + octadecaprenyl diphosphate | cytoplasm | - | RER2 [YBR002C] or SRT1 [YMR101C] | -
cis-prenyltransferase step 16 | isopentenyl diphosphate + octadecaprenyl diphosphate -> diphosphate + nonadecaprenyl diphosphate | cytoplasm | - | RER2 [YBR002C] or SRT1 [YMR101C] | -
cis-prenyltransferase step 17 | isopentenyl diphosphate + nonadecaprenyl diphosphate -> diphosphate + icosaprenyl diphosphate | cytoplasm | - | RER2 [YBR002C] or SRT1 [YMR101C] | -
cis-prenyltransferase step 18 | icosaprenyl diphosphate + isopentenyl diphosphate -> diphosphate + henicosaprenyl diphosphate | cytoplasm | - | RER2 [YBR002C] or SRT1 [YMR101C] | -
cis-prenyltransferase step 19 | henicosaprenyl diphosphate + isopentenyl diphosphate -> diphosphate + docosaprenyl diphosphate | cytoplasm | - | RER2 [YBR002C] or SRT1 [YMR101C] | -
hydroxymethylglutaryl CoA synthase | acetoacetyl-CoA + acetyl-CoA + H2O -> 3-hydroxy-3-methylglutaryl-CoA + CoA + H+ | cytoplasm | - | ERG13 [YML126C] | -
hydroxymethylglutaryl CoA reductase | 3-hydroxy-3-methylglutaryl-CoA + 2 H+ + 2 NADPH -> (R)-mevalonate + CoA + 2 NADP(+) | cytoplasm | - | HMG2 [YLR450W] or HMG1 [YML075C] | -
mevalonate kinase (atp) | (R)-mevalonate + ATP -> (R)-5-phosphomevalonic acid + ADP + H+ | cytoplasm | - | ERG12 [YMR208W] | -
phosphomevalonate kinase | (R)-5-phosphomevalonic acid + ATP -> (R)-5-diphosphomevalonic acid + ADP | cytoplasm | - | ERG8 [YMR220W] | -
mevalonate pyrophoshate decarboxylase | (R)-5-diphosphomevalonic acid + ATP -> ADP + CO2 + isopentenyl diphosphate + phosphate | cytoplasm | - | MVD1 [YNR043W] | -
dimethylallyltranstransferase | isopentenyl diphosphate + prenyl diphosphate(3-) -> diphosphate + geranyl diphosphate | cytoplasm | - | ERG20 [YJL167W] | -
geranyltranstransferase | geranyl diphosphate + isopentenyl diphosphate -> farnesyl diphosphate + diphosphate | cytoplasm | - | ERG20 [YJL167W] | -
farnesyltranstransferase | farnesyl diphosphate + isopentenyl diphosphate -> geranylgeranyl diphosphate + diphosphate | cytoplasm | - | BTS1 [YPL069C] | -
isopentenyl-diphosphate D-isomerase | isopentenyl diphosphate <-> prenyl diphosphate(3-) | cytoplasm | - | IDI1 [YPL117C] | -
mevalonate kinase (ctp) | (R)-mevalonate + CTP -> (R)-5-phosphomevalonic acid + CDP + H+ | cytoplasm | - | ERG12 [YMR208W] | -
mevalonate kinase (gtp) | (R)-mevalonate + GTP -> (R)-5-phosphomevalonic acid + GDP + H+ | cytoplasm | - | ERG12 [YMR208W] | -
mevalonate kinase (UTP) | (R)-mevalonate + UTP -> (R)-5-phosphomevalonic acid + H+ + UDP | cytoplasm | - | ERG12 [YMR208W] | -
hydroxymethylglutaryl CoA synthase | acetoacetyl-CoA + acetyl-CoA + H2O -> 3-hydroxy-3-methylglutaryl-CoA + CoA + H+ | cytoplasm | - | ERG13 [YML126C] | -

Genes: RER2, SRT1, ERG20, BTS1, HMG2, HMG1, ERG13, IDI1, ERG12, MVD1, ERG8